1290427.3 (emmamglass/Bacterial_Pathogens_GENRE_Database), a genome-scale metabolic model of Rickettsia prowazekii str. NMRC Madrid E: subsystems with one or two reactions
The model file names no subsystems; reactions are grouped by the subsystem or pathway that their identifiers have in BiGG, VMH, KEGG or MetaCyc, so a group may be only a fragment of its pathway.
The model names genes by KEGG entries, such as rpr:RP332. These are probably homologs, not this organism's own genes.

Streptomycin biosynthesis
- dTDP-4-oxo-L-rhamnose + NADPH + H+ <-> dTDP-rhamnose + NADP in the cytosol. Dtdp-4-Dehydrorhamnose Reductase (EC 1.1.1.133), encoded by rpr:RP332.
- Inositol 3-phosphate + H2O -> Phosphate + L-Inositol in the cytosol. Myo-Inositol-1(Or 4)-Monophosphatase (EC 3.1.3.25), encoded by rpr:RP239.

D-Glutamine and D-glutamate metabolism
- UDP-MurNAc + ATP + L-Alanine -> Phosphate + UDP-N-acetylmuramoyl-L-alanine + ADP + H+ in the cytosol. UDP-N-acetylmuramate:L-alanine ligase (ADP-forming) (EC 6.3.2.8), encoded by rpr:RP247.
- D-Glutamate + UDP-N-acetylmuramoyl-L-alanine + ATP -> UDP-N-acetylmuramoyl-L-alanyl-D-glutamate + ADP + Phosphate + H+ in the cytosol. UDP-N-acetylmuramoyl-L-alanine:D-glutamate ligase(ADP-forming) (EC 6.3.2.9), encoded by rpn:H374_6620.

Pantothenate and CoA biosynthesis
- CoA + apo-ACP <-> ACP + Adenosine 3-5-bisphosphate in the cytosol. CoA:apo-[acyl-carrier-protein] pantetheinephosphotransferase (EC 2.7.8.-, 2.7.8.7), encoded by rpr:RP577.
- Dephospho-CoA + ATP -> ADP + CoA + H+ in the cytosol. Dephospho-Coa Kinase (EC 2.7.1.24), encoded by rpr:RP731.

pyruvate fermentation to acetate and lactate I
- NAD + CoA + Pyruvate <-> Acetyl-CoA + NADH + CO2 in the cytosol. Pyruvate Dehydrogenase (EC 1.2.1.-, 1.2.1.M10, 1.2.4.1), encoded by rpr:RP262 or rpr:RP805 or rpr:RP530 or rpr:RP261 or rpo:MA1_02235 or rpn:H374_8280.

Glycerolipid metabolism
- 1,2-diacyl-sn-glycerol 3-phosphate + CoA + 2 H+ <-> 1-Acyl-sn-glycerol 3-phosphate + Acyl-CoA in the cytosol. Acyl-Coa:1-Acyl-Sn-Glycerol-3-Phosphate 2-O-Acyltransferase (EC 2.3.1.51), encoded by rpl:H375_1410.
- Acyl-CoA + H+ + Glycerol-3-phosphate <-> 1-Acyl-sn-glycerol 3-phosphate + CoA in the cytosol. acyl-CoA:sn-glycerol-3-phosphate 1-O-acyltransferase (EC 2.3.1.15), encoded by kpf:IX53_04910.

Drug metabolism - cytochrome P450
- Aldophosphamide + GSH <-> 4-Glutathionyl cyclophosphamide + H2O in the cytosol. 4-Glutathionyl Cyclophosphamide Hydrolase (EC 2.5.1.18), encoded by rpr:RP490.

Styrene degradation
- Acrylamide + H2O -> Acrylate + NH3 in the cytosol. Acrylamidase (EC 3.5.1.4), encoded by lagg:B0E33_10030 or vei:Veis_0353.

Tryptophan metabolism
- Indole-3-acetamide + H2O -> Indoleacetate + NH3 in the cytosol. Indole Acetamide Hydrolase (EC 3.5.1.4), encoded by lagg:B0E33_10030 or vei:Veis_0353.
- NAD + CoA + 2-Oxoadipate <-> NADH + CO2 + Glutaryl-CoA in the cytosol. 2-Oxoadipate Dehydrogenase Complex (EC 1.2.4.2, 1.8.1.4, 2.3.1.61), encoded by rpr:RP180.

Butanoate metabolism
- (R)-3-Hydroxybutanoyl-CoA <-> Poly-beta-hydroxybutyrate + CoA in the cytosol. Poly(R)-Hydroxyalkanoic Acid Synthase, Class I;Acyltransferases (EC 2.3.1.-), encoded by rpr:RP820 or rpr:RP738.
- H2O + Poly-beta-hydroxybutyrate <-> ((R)-3-Hydroxybutanoyl)(n-2) + (R)-3-((R)-3-Hydroxybutanoyloxy)butanoate + H+ in the cytosol. rxn06858 (EC 3.1.1.75), encoded by rpr:RP681.

Kdo transfer to lipid IVA III (Chlamydia)
- CMP-KDO + kdo2-lipid iva <-> Kdo3-lipid IVA + CMP + H+ in the cytosol. Cmp-3-Deoxy-D-Manno-Oct-2-Ulosonate:(Kdo)2-Lipid Iva 3-Deoxy-D-Manno-Oct-2-Ulosonate Transferase [(2->8) Glycosidic Bond-Forming] (EC 2.4.99.14), encoded by rpr:RP089 or aper:A0U91_02285.

D-Alanine metabolism
- L-Alanine <-> D-Alanine in the cytosol. ALAR (EC 5.1.1.1), encoded by rpr:RP095.
- ATP + 2 D-Alanine -> ADP + Phosphate + H+ + Ala-Ala in the cytosol. ALAALAr (EC 6.3.2.4), encoded by mmn:midi_01206 or rpl:H375_3680.

Sulfur metabolism
- H2O + 3-phosphoadenylylsulfate -> Phosphate + APS in the cytosol. 3'-Phospho-5'-Adenylyl Sulfate 3'-Phosphohydrolase (EC 3.1.3.7), encoded by rpr:RP297.

molybdenum cofactor biosynthesis
- Molybdate + 5'-O-{[({[(5aR,8R,9aR)-2-amino-4-oxo-6-sulfanyl-7-sulfido-3,5,5a,8,9a,10-hexahydro-4H-pyrano[3,2-g]pteridin-8-yl]methoxy}phosphinato)oxy]phosphinato}adenosine + H+ <-> Mo-molybdopterin + H2O + AMP in the cytosol. Adenylyl-Molybdopterin:Molybdate Molybdate Transferase (Amp-Forming) (EC 2.10.1.1), encoded by aai:AARI_04680 or iva:Isova_2221.

Methane metabolism
- Formate + NADP -> NADPH + CO2 in the cytosol. Formate dehydrogenase (NADP+) (EC 1.17.1.10, 1.2.1.43), encoded by nth:Nther_0100.
- H4MPT + L-Serine <-> 5,10-Methylenetetrahydromethanopterin + H2O + Glycine in the cytosol. 5,10-methylenetetrahydromethanopterin:glycine hydroxymethyltransferase (EC 2.1.2.-, 2.1.2.1), encoded by rpr:RP743.

superpathway of cytosolic glycolysis (plants), pyruvate dehydrogenase and TCA cycle
- NAD + CoA + 2-Oxoglutarate <-> Succinyl-CoA + NADH + CO2 in the cytosol. 2-Oxoglutarate dehydrogenase complex (EC 1.2.1.M9, 1.2.4.2, 1.8.1.4), encoded by rpr:RP179 or rpr:RP805 or rpr:RP180 or rpo:MA1_02235.

Lysine degradation
- Glutaryl-CoA + Dihydrolipoamide <-> S-Glutaryldihydrolipoamide-E + CoA + H+ in the cytosol. 2-oxoacid dehydrogenase family protein (EC 2.3.1.61), encoded by rpr:RP179.
- 2-Oxoadipate + Lipoamide <-> CO2 + S-Glutaryldihydrolipoamide-E in the cytosol. 2-Oxoglutarate Dehydrogenase E1 Component, Putative / Oxoglutarate Decarboxylase, Putative / Alpha-Ketoglutaric Dehydrogenase, Putative (EC 1.2.4.2), encoded by rpr:RP180.

Galactose metabolism
- UDP-glucose <-> UDP-galactose in the cytosol. 4-epimerase (EC 5.1.3.2), encoded by rpr:RP333.

Propanoate metabolism
- Phosphate + Propionyl-CoA <-> Propionyl phosphate + CoA in the cytosol. PTAALT-RXN (EC 2.3.1.-, 2.3.1.222, 2.3.1.8), encoded by rpr:RP109.
- Propionate + ATP <-> ADP + Propionyl phosphate in the cytosol. ATP:propanoate phosphotransferase (EC 2.7.2.1, 2.7.2.15), encoded by rpr:RP110.

Taurine and hypotaurine metabolism
- Phosphate + Acetyl-CoA <-> Acetylphosphate + CoA in the cytosol. Acetyl-Coa:Phosphate Acetyltransferase (EC 2.3.1.8), encoded by rpr:RP109.
- ATP + Acetate <-> ADP + Acetylphosphate in the cytosol. Acetate Kinase (Ec:2.7.2.1) (EC 2.7.2.15), encoded by rpr:RP110.

Lipoic acid metabolism
- Lipoyl-ACP + Apoprotein <-> Protein N6-(lipoyl)lysine + H+ + ACP in the cytosol. lipoyl-[acp]:protein N6-lipoyltransferase (EC 2.3.1.181), encoded by rpl:H375_6390 or pcre:NCTC12858_00622.
- Apoprotein + Octanoyl-ACP <-> Protein N6-(octanoyl)lysine + H+ + ACP in the cytosol. octanoyl-[acp]:protein N6-octanoyltransferase (EC 2.3.1.181), encoded by rpl:H375_6390 or pcre:NCTC12858_00622.

gallate degradation II
- Gallate + O2 -> 2-Pyrone-4,6-dicarboxylate + H2O + H+ in the cytosol. Gallate:oxygen 3,4-oxidoreductase (decyclizing) (EC 1.13.11.3), encoded by rpn:H374_6770.

Benzoate degradation
- Protocatechuate + O2 -> 3-Carboxy-cis,cis-muconate + 2 H+ in the cytosol. Protocatechuate:oxygen 3,4-oxidoreductase (decyclizing) (EC 1.13.11.3), encoded by rpn:H374_6770.
- 3-Hydroxypimelyl-CoA + NAD <-> 3-Ketopimelyl-CoA + NADH + H+ in the cytosol. 3-hydroxypimeloyl-CoA:NAD+ oxidoreductase (EC 1.1.1.259), encoded by rpn:H374_5070.

N-Glycan biosynthesis
- GDP-mannose + Dolichyl phosphate + H+ <-> Dolichyl phosphate D-mannose + GDP in the cytosol. GDPmannose:dolichyl-phosphate O-beta-D-mannosyltransferase (EC 2.4.1.83), encoded by xbc:ELE36_04495.

Tyrosine metabolism
- L-Dopa + O2 -> 4-(L-Alanin-3-yl)-2-hydroxy-cis,cis-muconate 6-semialdehyde + H+ in the cytosol. 3,4-Dihydroxy-L-Phenylalanine:Oxygen 4,5-Oxidoreductase (Recyclizing) (EC 1.13.11.-, 1.13.11.29), encoded by mtv:RVBD_0781.

Chloroalkane and chloroalkene degradation
- Formaldehyde + H2O + NAD <-> NADH + Formate + 2 H+ in the cytosol. Formaldehyde dehydrogenase (EC 1.2.1.46), encoded by malk:MalAC0309_0109.
- 2-Chloroethanol + Pyrroloquinoline-quinone -> 2-Chloroethanal + PQQH2 in the cytosol. 2-Chloroethanol:Cytochrome C Oxidoreductase (EC 1.1.2.8), encoded by ptx:ABW99_14000.

Sphingolipid metabolism
- Sulfatide + H2O <-> Cerebroside + Sulfate + H+ in the cytosol. Sulfatide sulfohydrolase (EC 3.1.6.1, 3.1.6.8), encoded by pcay:FRD00_07775.

Steroid hormone biosynthesis
- Estrone 3-sulfate + H2O -> Estrone + Sulfate + H+ in the cytosol. Estrone 3-sulfate sulfohydrolase (EC 3.1.6.1, 3.1.6.2), encoded by pcay:FRD00_07775.

Ether lipid metabolism
- Plasmenylethanolamine + H2O <-> Aminoethanol + 2-Acyl-1-(1-alkenyl)-sn-glycero-3-phosphate + H+ in the cytosol. R07385 (EC 3.1.4.4), encoded by rpr:RP819.

Synthesis and degradation of ketone bodies
- NAD + (R)-3-Hydroxybutanoate <-> NADH + H+ + Acetoacetate in the cytosol. (R)-3-Hydroxybutanoate:NAD+ oxidoreductase (EC 1.1.1.30), no gene assigned.
- Acetoacetate + Succinyl-CoA <-> Succinate + Acetoacetyl-CoA in the cytosol. Succinyl-Coa:Acetoacetate Coa-Transferase (EC 2.8.3.5), encoded by raf:RAF_ORF0821.

cyanate degradation
- H+ + H2CO3 <-> H2O + CO2 in the cytosol. Carbonic acid hydro-lyase (EC 4.2.1.1), encoded by apm:HIMB5_00004480.

Zeatin biosynthesis
- tRNA + DMAPP <-> tRNA containing 6-isopentenyladenosine + PPi in the cytosol. delta2-isopentenyl-diphosphate:tRNA isopentenyltransferase (EC 2.5.1.75), encoded by rpr:RP510.

enterobacterial common antigen biosynthesis
- UDP-N-acetylglucosamine + Undecaprenylphosphate <-> Undecaprenyl diphospho N-acetyl-glucosamine + UMP in the cytosol. Udp-N-Acetyl-D-Glucosamine:Undecaprenyl-Phosphate N-Acetyl-D-Glucosamine Phosphotransferase (EC 2.7.8.33), encoded by vim:GWK91_11425.

superpathway of (Kdo)2-lipid A biosynthesis
- D-Ribulose5-phosphate <-> D-Arabinose5-phosphate in the cytosol. D-Arabinose-5-Phosphate Aldose-Ketose-Isomerase (EC 5.3.1.13), encoded by rpr:RP505.

Butirosin and neomycin biosynthesis
- FMNH2 + NAD <-> FMN + NADH + H+ in the cytosol. FMNH2:NAD+ oxidoreductase (EC 1.5.1.-, 1.5.1.29, 1.5.1.39), encoded by aab:A4R43_29785.

C5-Branched dibasic acid metabolism
- Itaconate + ATP + CoA <-> Itaconyl-CoA + ADP + Phosphate in the cytosol. Itaconate--CoA ligase (ADP-forming) (EC 6.2.1.5), encoded by rpn:H374_6390 or rpr:RP433.

beta-Alanine metabolism
- 3-Hydroxypropanoyl-CoA <-> Acrylyl-CoA + H2O in the cytosol. 3-Hydroxypropionyl-CoA hydro-lyase (EC 4.2.1.116, 4.2.1.17), encoded by rpn:H374_5070.

Geraniol degradation
- (2E)-5-Methylhexa-2,4-dienoyl-CoA + H2O <-> 3-Hydroxy-5-methylhex-4-enoyl-CoA in the cytosol. 3-hydroxy-5-methylhex-4-enoyl-CoA hydro-lyase (EC 4.2.1.-, 4.2.1.17), encoded by rpn:H374_5070.
- 3-Hydroxy-5-methylhex-4-enoyl-CoA + NAD <-> 5-Methyl-3-oxo-4-hexenoyl-CoA + NADH + H+ in the cytosol. 3-hydroxy-5-methylhex-4-enoyl-CoA:NAD+ oxidoreductase (EC 1.1.1.35), encoded by rpn:H374_5070.

Cyanoamino acid metabolism
- H2O + (R)-Prunasin <-> Mandelonitrile + ALPHA-D-GLUCOSE in the cytosol. (R)-Prunasin beta-D-glucohydrolase (EC 3.2.1.118), encoded by rpr:RP706.
- (R)-Prunasin + ALPHA-D-GLUCOSE <-> (R)-Amygdalin + H2O in the cytosol. amygdalin beta-glucosidase (EC 3.2.1.117), encoded by rpr:RP706.

L-phenylalanine degradation III
- L-Alanine -> Pyruvate + L-Phenylalanine in the cytosol. rxn48224_c, no gene assigned.

reductive acetyl coenzyme A pathway I (homoacetogenic bacteria)
- 2 Oxidized-ferredoxins + 5-Methyltetrahydrofolate <-> 2 Reduced-ferredoxins + 2 H+ + 5-10-Methylenetetrahydrofolate in the cytosol. 5-Methyltetrahydrofolate:Ferredoxin Oxidoreductase (EC 1.5.7.1), no gene assigned.

superpathway of coenzyme A biosynthesis III (mammals)
- ADP + H+ -> PAN + ATP in the cytosol. type III pantothenate kinase (EC 2.7.1.33), no gene assigned.

L-alanine degradation I
- H2O + D-Alanine + Vitamin K1 <-> NH3 + Pyruvate + Phytonadiol in the cytosol. D-alanine dehydrogenase (EC 1.4.5.-), no gene assigned.

nitrite-dependent anaerobic methane oxidation
- 2 NO <-> N2 + O2 in the cytosol. R09996, no gene assigned.

superpathway of chorismate metabolism
- L-Glutamate -> L-Glutamine + Chorismate in the cytosol. rxn47399_c (EC 2.6.1.85), no gene assigned.

holomycin biosynthesis
- ATP + L-Cysteine + ACP <-> PPi + AMP in the cytosol. rxn45219_c, no gene assigned.

lipoate biosynthesis and incorporation (yeast)
- CoA + Octanoyl-ACP <-> Octanoyl-CoA + ACP in the cytosol. octanoyl-ACP:CoA transferase, no gene assigned.

L-methionine biosynthesis IV (archaea)
- H2S + 3 H+ + L-Aspartate4-semialdehyde + 2 Reduced-ferredoxins <-> H2O + Homocysteine + 2 Oxidized-ferredoxins in the cytosol. rxn41427_c (EC 2.8.1.m), no gene assigned.

salicylate degradation III
- H+ + SALC -> CO2 + Phenol in the cytosol. Salicylate Carboxy-Lyase (EC 4.1.1.91), no gene assigned.

lovastatin biosynthesis
- 11 NADPH + S-Adenosyl-L-methionine + Acetyl-CoA + 18 H+ + 8 Malonyl-CoA -> 6 H2O + 11 NADP + 9 CoA + 8 CO2 + S-Adenosyl-homocysteine + Dihydromonacolin L in the cytosol. Acyl-Coa:Malonyl-Coa C-Acyltransferase (Decarboxylating, Oxoacyl- And Enoyl-Reducing, Thioester-Hydrolysing) (EC 2.3.1.161), no gene assigned.

pyridoxal 5'-phosphate biosynthesis II
- L-Glutamine + ribose-5-phosphate + Glyceraldehyde3-phosphate -> Pyridoxal phosphate + 3 H2O + Phosphate + L-Glutamate + H+ in the cytosol. Pyridoxal 5'-Phosphate Synthase (Glutamine Hydrolyzing) (EC 4.3.3.6), no gene assigned.

archaetidylserine and archaetidylethanolamine biosynthesis
- (2S)-2,3-bis{[(3R,7R,11R)-3,7,11,15-tetramethylhexadecyl]oxy}propyl phosphate + 16 Oxidized-ferredoxins <-> 2,3-Bis-O-(geranylgeranyl)glycerol 1-phosphate + 16 H+ + 16 Reduced-ferredoxins in the cytosol. rxn45744_c, no gene assigned.

homolactic fermentation
- D-glucose-6-phosphate <-> 6-O-phosphonato-beta-D-fructofuranose in the cytosol. Glucose 6 Phosphate Isomerase (EC 5.3.1.9), no gene assigned.

L-cysteine degradation II
- L-Cysteine <-> H+ + H2S + Dehydroalanine in the cytosol. rxn47875_c, no gene assigned.

L-tyrosine degradation III
- L-Alanine -> Pyruvate + L-Tyrosine in the cytosol. rxn45449_c, no gene assigned.

histamine degradation
- Histamine + S-Adenosyl-L-methionine -> S-Adenosyl-homocysteine + H+ in the cytosol. rxn44609_c (EC 2.1.1.8), no gene assigned.